One subsystem of filtered-Reactions.tbl (DriesClose/Validation-PaRMMoSaHN), a genome-scale metabolic model of an organism or community that the file does not name: 3 reactions and 2 genes.

- ATP + D-Fructose => H+ + ADP + D-fructose-6-phosphate in the cytosol. ATP:D-fructose 6-phosphotransferase (EC 2.7.1.4), encoded by EABAIN_03525 or EABAIN_07665. KEGG R00760; MetaNetX MNXR106668.
- ATP + D-Fructose => H+ + ADP + 6-O-phosphonato-beta-D-fructofuranose in the cytosol. ATP:D-fructose 6-phosphotransferase (EC 2.7.1.4), encoded by EABAIN_03525 or EABAIN_07665.
- ATP + FRUCTOSE => H+ + ADP + 6-O-phosphonato-beta-D-fructofuranose in the cytosol. ATP:D-fructose 6-phosphotransferase (EC 2.7.1.4), encoded by EABAIN_03525 or EABAIN_07665.

Subsystem: sucrose degradation I (sucrose phosphotransferase)